One subsystem of AGORA 1.03 Clostridium symbiosum WAL-14673, a genome-scale metabolic model of Clostridium symbiosum WAL-14673: 7 reactions and 10 genes.

- 5-amino-1-(5-phospho-D-ribosyl)imidazole + H2O → 4-Amino-5-hydroxymethyl-2-methylpyrimidine + glycolaldehyde + 0.5 O2 + phosphate in the cytosol. 4-amino-5-hydroxymethyl-2-methylpyrimidine synthetase, encoded by 742741.3.peg.4567.
- 4-Amino-5-hydroxymethyl-2-methylpyrimidine + ATP → 4-Amino-2-methyl-5-phosphomethylpyrimidine + ADP + H+ in the cytosol. hydroxymethylpyrimidine kinase (ATP) (EC 2.7.1.49), encoded by 742741.3.peg.2437.
- 4-Amino-2-methyl-5-phosphomethylpyrimidine + ATP → 2-Methyl-4-amino-5-hydroxymethylpyrimidine diphosphate + ADP in the cytosol. phosphomethylpyrimidine kinase (EC 2.7.4.7), encoded by 742741.3.peg.2437.
- 2-Methyl-4-amino-5-hydroxymethylpyrimidine diphosphate + 4-Methyl-5-(2-phosphoethyl)-thiazole + H+ → Diphosphate + Thiamin monophosphate in the cytosol. thiamine-phosphate diphosphorylase (EC 2.5.1.3), encoded by 742741.3.peg.2440.
- 4-Methyl-5-(2-hydroxyethyl)-thiazole + ATP → 4-Methyl-5-(2-phosphoethyl)-thiazole + ADP + H+ in the cytosol. hydroxyethylthiazole kinase (EC 2.7.1.50), encoded by 742741.3.peg.2441.
- ATP + L-cysteine + 1-deoxy-D-xylulose 5-phosphate + L-tyrosine → 4-Hydroxy-benzyl alcohol + 4-Methyl-5-(2-phosphoethyl)-thiazole + L-alanine + AMP + CO2 + H2O + H+ + Diphosphate in the cytosol. thiazole phosphate synthesis, encoded by (742741.3.peg.1697 and 742741.3.peg.1698 and 742741.3.peg.2640 and 742741.3.peg.3851) or (742741.3.peg.1697 and 742741.3.peg.219).
- ATP + Thiamin → AMP + H+ + Thiamine diphosphate in the cytosol. Thiamin Pyrophosphokinase (Ec 2.7.6.2), encoded by 742741.3.peg.1124.

Subsystem: Thiamine metabolism